Pathway: Metabolic pathways - Comamonas piscis (part 3 of 4)
KEGG pathway cpis01100
Organism: Comamonas piscis (Prokaryotes > Bacteria > Betaproteobacteria > Comamonas)
Derived from the reference map by orthology, which does not show that the pathway is active here.
Only part of this genome's gene assignments is listed here.

Further reactions
  D-Fructose 1,6-bisphosphate <=> D-Fructose 6-phosphate. D-Fructose 1,6-bisphosphate + H2O <=> D-Fructose 6-phosphate + Orthophosphate (R00762, EC 3.1.3.11). Catalysed by fructose-1,6-bisphosphatase I: HS961_12205.
  7,8-Dihydroneopterin 3'-triphosphate <=> 7,8-Dihydroneopterin. 7,8-Dihydroneopterin 3'-triphosphate + 3 H2O <=> 7,8-Dihydroneopterin + 3 Orthophosphate (R04620, EC 3.1.3.1). Catalysed by alkaline phosphatase D: HS961_17465.
  6-(Hydroxymethyl)-7,8-dihydropterin <=> 6-Hydroxymethyl-7,8-dihydropterin diphosphate. ATP + 6-(Hydroxymethyl)-7,8-dihydropterin <=> AMP + 6-Hydroxymethyl-7,8-dihydropterin diphosphate (R03503, EC 2.7.6.3). Catalysed by 2-amino-4-hydroxy-6-hydroxymethyldihydropteridine diphosphokinase: folK (HS961_08860).
  6-(Hydroxymethyl)-7,8-dihydropterin <=> Dihydropteroate. 6-(Hydroxymethyl)-7,8-dihydropterin + 4-Aminobenzoate <=> Dihydropteroate + H2O (R03066, EC 2.5.1.15). Catalysed by dihydropteroate synthase: folP (HS961_16325).
  6-Hydroxymethyl-7,8-dihydropterin diphosphate <=> Dihydropteroate. 6-Hydroxymethyl-7,8-dihydropterin diphosphate + 4-Aminobenzoate <=> Diphosphate + Dihydropteroate (R03067, EC 2.5.1.15). Catalysed by dihydropteroate synthase: folP.
  S-Adenosyl-L-methionine <=> S-Adenosylmethioninamine. S-Adenosyl-L-methionine + H+ <=> S-Adenosylmethioninamine + CO2 (R00178, EC 4.1.1.50). Catalysed by S-adenosylmethionine decarboxylase: speD (HS961_23030).
  4-Methylthio-2-oxobutanoic acid <=> L-Methionine. 4-Methylthio-2-oxobutanoic acid + L-Glutamate <=> L-Methionine + 2-Oxoglutarate (R07396, EC 2.6.1.57). Catalysed by aromatic-amino-acid transaminase: HS961_14895.
  Cobalt-sirohydrochlorin <=> Cobalt-factor III. Cobalt-sirohydrochlorin + S-Adenosyl-L-methionine <=> Cobalt-factor III + S-Adenosyl-L-homocysteine (R05808, EC 2.1.1.151). Catalysed by precorrin-2/cobalt-factor-2 C20-methyltransferase: cobI.
  Cobalt-factor III <=> Cobalt-precorrin 4. S-Adenosyl-L-methionine + Cobalt-factor III + Reduced acceptor <=> S-Adenosyl-L-homocysteine + Cobalt-precorrin 4 + Acceptor (R11580, EC 2.1.1.272). Catalysed by precorrin-3B C17-methyltransferase / cobalt-factor III methyltransferase: cobJ.
  Cobalt-precorrin 4 <=> Cobalt-precorrin 5A. Cobalt-precorrin 4 + S-Adenosyl-L-methionine <=> Cobalt-precorrin 5A + S-Adenosyl-L-homocysteine (R05810, EC 2.1.1.271). Catalysed by precorrin-4/cobalt-precorrin-4 C11-methyltransferase: cobM.
  Cobalt-dihydro-precorrin 6 <=> Cobalt-precorrin 7. Cobalt-dihydro-precorrin 6 + S-Adenosyl-L-methionine <=> Cobalt-precorrin 7 + S-Adenosyl-L-homocysteine + CO2 (R07774, EC 2.1.1.196). Catalysed by precorrin-6B C5,15-methyltransferase / cobalt-precorrin-6B C5,C15-methyltransferase: cbiE.
  Cobalt-precorrin 7 <=> Cobalt-precorrin 8. Cobalt-precorrin 7 + S-Adenosyl-L-methionine <=> Cobalt-precorrin 8 + S-Adenosyl-L-homocysteine (R07775, EC 2.1.1.289). Catalysed by precorrin-6B C5,15-methyltransferase / cobalt-precorrin-6B C5,C15-methyltransferase: cbiE.
  Glutarate <=> Glutaryl-CoA. Glutarate + Succinyl-CoA <=> Glutaryl-CoA + Succinate (R13035, EC 2.8.3.-). Catalysed by glutaryl-CoA transferase: HS961_08960, HS961_19020.
  L-2-Aminoadipate <=> 2-Oxoadipate. L-2-Aminoadipate + 2-Oxoglutarate <=> 2-Oxoadipate + L-Glutamate (R01939, EC 2.6.1.39). Catalysed by 2-aminoadipate transaminase: HS961_18640.
  Phosphoribosyl-AMP <=> 5-(5-Phospho-D-ribosylaminoformimino)-1-(5-phosphoribosyl)-imidazole-4-carboxamide. Phosphoribosyl-AMP + H2O <=> 5-(5-Phospho-D-ribosylaminoformimino)-1-(5-phosphoribosyl)-imidazole-4-carboxamide (R04037, EC 3.5.4.19). Catalysed by phosphoribosyl-AMP cyclohydrolase: hisI (HS961_21330).
  N-(5'-Phospho-D-1'-ribulosylformimino)-5-amino-1-(5''-phospho-D-ribosyl)-4-imidazolecarboxamide <=> D-erythro-1-(Imidazol-4-yl)glycerol 3-phosphate. N-(5'-Phospho-D-1'-ribulosylformimino)-5-amino-1-(5''-phospho-D-ribosyl)-4-imidazolecarboxamide + L-Glutamine <=> D-erythro-1-(Imidazol-4-yl)glycerol 3-phosphate + 1-(5'-Phosphoribosyl)-5-amino-4-imidazolecarboxamide + L-Glutamate (R04558, EC 4.3.2.10). Catalysed by imidazole glycerol-phosphate synthase subunit HisF: hisF (HS961_21340); imidazole glycerol-phosphate synthase subunit HisH: hisH (HS961_21355).
  L-Histidinol <=> L-Histidinal. L-Histidinol + NAD+ <=> L-Histidinal + NADH + H+ (R03012, EC 1.1.1.23). Catalysed by histidinol dehydrogenase: hisD (HS961_21390).
  L-Histidinal <=> L-Histidine. L-Histidinal + H2O + NAD+ <=> L-Histidine + NADH + H+ (R01163, EC 1.1.1.23). Catalysed by histidinol dehydrogenase: hisD.
  UDP-N-acetyl-alpha-D-glucosamine <=> UDP-3-O-(3-hydroxytetradecanoyl)-N-acetylglucosamine. (3R)-3-Hydroxytetradecanoyl-[acyl-carrier protein] + UDP-N-acetyl-alpha-D-glucosamine <=> Acyl-carrier protein + UDP-3-O-(3-hydroxytetradecanoyl)-N-acetylglucosamine (R04567, EC 2.3.1.129). Catalysed by UDP-N-acetylglucosamine acyltransferase: lpxA (HS961_16395).
  UDP-3-O-(3-hydroxytetradecanoyl)-D-glucosamine <=> UDP-2,3-bis(3-hydroxytetradecanoyl)glucosamine. UDP-3-O-(3-hydroxytetradecanoyl)-D-glucosamine + (3R)-3-Hydroxytetradecanoyl-[acyl-carrier protein] <=> UDP-2,3-bis(3-hydroxytetradecanoyl)glucosamine + Acyl-carrier protein (R04550, EC 2.3.1.191). Catalysed by UDP-3-O-[3-hydroxymyristoyl] glucosamine N-acyltransferase: lpxD (HS961_16405).
  UDP-2,3-bis(3-hydroxytetradecanoyl)glucosamine + Lipid X <=> Lipid A disaccharide. UDP-2,3-bis(3-hydroxytetradecanoyl)glucosamine + Lipid X <=> UDP + Lipid A disaccharide (R04606, EC 2.4.1.182). Catalysed by lipid-A-disaccharide synthase: lpxB (HS961_16390).
  KDO2-lipid IVA <=> Lauroyl-KDO2-lipid IV(A). Dodecanoyl-[acyl-carrier protein] + KDO2-lipid IVA <=> Lauroyl-KDO2-lipid IV(A) + Acyl-carrier protein (R05146, EC 2.3.1.241). Catalysed by Kdo2-lipid IVA lauroyltransferase/acyltransferase: HS961_21670.
  5-Aminolevulinate <=> Porphobilinogen. 2 5-Aminolevulinate <=> Porphobilinogen + 2 H2O (R00036, EC 4.2.1.24). Catalysed by porphobilinogen synthase: hemB (HS961_00775).
  Porphobilinogen <=> Hydroxymethylbilane. 4 Porphobilinogen + H2O <=> Hydroxymethylbilane + 4 Ammonia (R00084, EC 2.5.1.61). Catalysed by hydroxymethylbilane synthase: hemC (HS961_17730).
  Coproporphyrinogen III <=> Protoporphyrinogen IX. Coproporphyrinogen III + Oxygen <=> Protoporphyrinogen IX + 2 CO2 + 2 H2O (R03220, EC 1.3.3.3). Catalysed by coproporphyrinogen III oxidase: hemF (HS961_13600).
  Coproporphyrinogen III <=> Protoporphyrinogen IX. Coproporphyrinogen III + 2 S-Adenosyl-L-methionine <=> Protoporphyrinogen IX + 2 CO2 + 2 L-Methionine + 2 5'-Deoxyadenosine (R06895, EC 1.3.98.3). Catalysed by oxygen-independent coproporphyrinogen III oxidase: hemN (HS961_18745).
  Glycolate + Oxygen <=> Glyoxylate + Hydrogen peroxide (R00475, EC 1.1.3.15). Catalysed by glycolate dehydrogenase FAD-binding subunit: glcE (HS961_01395); glycolate dehydrogenase iron-sulfur subunit: glcF (HS961_01390).
  Glyoxylate + L-Glutamate <=> 2-Oxoglutarate + Glycine. Glycine + 2-Oxoglutarate <=> Glyoxylate + L-Glutamate (R00372, EC 2.6.1.-). Catalysed by 2-aminoadipate transaminase: HS961_18640.
  Glyoxylate <=> Glycine. L-Alanine + Glyoxylate <=> Pyruvate + Glycine (R00369, EC 2.6.1.-). Catalysed by 2-aminoadipate transaminase: HS961_18640.
  GTP <=> 2,5-Diamino-6-(5-phospho-D-ribosylamino)pyrimidin-4(3H)-one. GTP + 4 H2O <=> Formate + 2,5-Diamino-6-(5-phospho-D-ribosylamino)pyrimidin-4(3H)-one + 2 Orthophosphate (R00425, EC 3.5.4.25). Catalysed by 3,4-dihydroxy 2-butanone 4-phosphate synthase / GTP cyclohydrolase II: ribB (HS961_17570).
  2,5-Diamino-6-(5-phospho-D-ribosylamino)pyrimidin-4(3H)-one <=> 5-Amino-6-(5'-phosphoribosylamino)uracil. 2,5-Diamino-6-(5-phospho-D-ribosylamino)pyrimidin-4(3H)-one + H2O <=> 5-Amino-6-(5'-phosphoribosylamino)uracil + Ammonia (R03459, EC 3.5.4.26). Catalysed by diaminohydroxyphosphoribosylaminopyrimidine deaminase / 5-amino-6-(5-phosphoribosylamino)uracil reductase: ribD (HS961_07990).
  5-Amino-6-(5'-phosphoribosylamino)uracil <=> 5-Amino-6-(5'-phospho-D-ribitylamino)uracil. 5-Amino-6-(5'-phospho-D-ribitylamino)uracil + NADP+ <=> 5-Amino-6-(5'-phosphoribosylamino)uracil + NADPH + H+ (R03458, EC 1.1.1.193). Catalysed by diaminohydroxyphosphoribosylaminopyrimidine deaminase / 5-amino-6-(5-phosphoribosylamino)uracil reductase: ribD.
  D-Ribulose 5-phosphate <=> L-3,4-Dihydroxybutan-2-one 4-phosphate. D-Ribulose 5-phosphate <=> L-3,4-Dihydroxybutan-2-one 4-phosphate + Formate (R07281, EC 4.1.99.12). Catalysed by 3,4-dihydroxy 2-butanone 4-phosphate synthase / GTP cyclohydrolase II: ribB.
  Aminoimidazole ribotide <=> 4-Amino-2-methyl-5-(phosphooxymethyl)pyrimidine. Aminoimidazole ribotide + S-Adenosyl-L-methionine <=> 4-Amino-2-methyl-5-(phosphooxymethyl)pyrimidine + 5'-Deoxyadenosine + L-Methionine + Formate + CO (R03472, EC 4.1.99.17). Catalysed by phosphomethylpyrimidine synthase: thiC (HS961_17990).
  Thiamin monophosphate <=> Thiamin diphosphate. ATP + Thiamin monophosphate <=> ADP + Thiamin diphosphate (R00617, EC 2.7.4.16). Catalysed by thiamine-monophosphate kinase: thiL (HS961_23085).
  4-Hydroxybenzoate + all-trans-Polyprenyl diphosphate <=> 4-Hydroxy-3-polyprenylbenzoate. all-trans-Polyprenyl diphosphate + 4-Hydroxybenzoate <=> 4-Hydroxy-3-polyprenylbenzoate + Diphosphate (R05000, EC 2.5.1.39). Catalysed by 4-hydroxybenzoate polyprenyltransferase: ubiA (HS961_22910).
  2-Polyprenyl-6-hydroxyphenol <=> 2-Polyprenyl-6-methoxyphenol. 2-Polyprenyl-6-hydroxyphenol + S-Adenosyl-L-methionine <=> 2-Polyprenyl-6-methoxyphenol + S-Adenosyl-L-homocysteine (R08769, EC 2.1.1.222). Catalysed by 2-polyprenyl-6-hydroxyphenyl methylase / 3-demethylubiquinone-9 3-methyltransferase: ubiG (HS961_17420).
  3-Demethylubiquinol <=> Ubiquinol. S-Adenosyl-L-methionine + 3-Demethylubiquinol <=> S-Adenosyl-L-homocysteine + Ubiquinol (R12657, EC 2.1.1.64). Catalysed by 2-polyprenyl-6-hydroxyphenyl methylase / 3-demethylubiquinone-9 3-methyltransferase: ubiG.
  Cob(II)yrinate a,c diamide <=> Adenosyl cobyrinate a,c diamide. 2 ATP + 2 Cob(II)yrinate a,c diamide + [Reduced NADPH---hemoprotein reductase] <=> 2 Triphosphate + 2 Adenosyl cobyrinate a,c diamide + [Oxidized NADPH---hemoprotein reductase] (R12184, EC 2.5.1.17). Catalysed by cob(I)alamin adenosyltransferase: cobO (HS961_18695).
  Dimethylbenzimidazole <=> N1-(5-Phospho-alpha-D-ribosyl)-5,6-dimethylbenzimidazole. Nicotinate D-ribonucleotide + Dimethylbenzimidazole <=> Nicotinate + N1-(5-Phospho-alpha-D-ribosyl)-5,6-dimethylbenzimidazole + H+ (R04148, EC 2.4.2.21). Catalysed by nicotinate-nucleotide--dimethylbenzimidazole phosphoribosyltransferase: cobT (HS961_18655).
  Adenosine-GDP-cobinamide + alpha-Ribazole <=> Cobamide coenzyme. Cobamide coenzyme + GMP <=> Adenosine-GDP-cobinamide + alpha-Ribazole (R05223, EC 2.7.8.26). Catalysed by adenosylcobinamide-GDP ribazoletransferase: cobS (HS961_06420).
  3-Oxoadipyl-CoA <=> Succinyl-CoA. Succinyl-CoA + Acetyl-CoA <=> CoA + 3-Oxoadipyl-CoA (R00829, EC 2.3.1.16). Catalysed by acetyl-CoA acyltransferase: HS961_10920.
  3,4-Dihydroxy-L-phenylalanine <=> 4,5-seco-Dopa. 3,4-Dihydroxy-L-phenylalanine + Oxygen <=> 4,5-seco-Dopa (R08836, EC 1.13.11.-). Catalysed by 4,5-DOPA dioxygenase extradiol: ygiD (HS961_20680).
  L-Tryptophan <=> L-Formylkynurenine. L-Tryptophan + Oxygen <=> L-Formylkynurenine (R00678, EC 1.13.11.11). Catalysed by tryptophan 2,3-dioxygenase: kynA (HS961_08535).
  3-Hydroxy-L-kynurenine <=> 3-Hydroxyanthranilate. 3-Hydroxy-L-kynurenine + H2O <=> 3-Hydroxyanthranilate + L-Alanine (R02668, EC 3.7.1.3). Catalysed by kynureninase: kynU (HS961_08570).
  3-Methylbutanoyl-CoA <=> 3-Methylcrotonyl-CoA. 3-Methylbutanoyl-CoA + FAD <=> 3-Methylcrotonyl-CoA + FADH2 (R04095, EC 1.3.8.7). Catalysed by acyl-CoA dehydrogenase: HS961_10605, HS961_22670.
  (S)-3-Hydroxy-3-methylglutaryl-CoA <=> Acetoacetate. (S)-3-Hydroxy-3-methylglutaryl-CoA <=> Acetyl-CoA + Acetoacetate (R01360, EC 4.1.3.4). Catalysed by hydroxymethylglutaryl-CoA lyase: HS961_22105.
  4-(Cytidine 5'-diphospho)-2-C-methyl-D-erythritol <=> 2-Phospho-4-(cytidine 5'-diphospho)-2-C-methyl-D-erythritol. 4-(Cytidine 5'-diphospho)-2-C-methyl-D-erythritol + ATP <=> 2-Phospho-4-(cytidine 5'-diphospho)-2-C-methyl-D-erythritol + ADP (R05634, EC 2.7.1.148). Catalysed by 4-diphosphocytidyl-2-C-methyl-D-erythritol kinase: ispE (HS961_20915).
  2-C-Methyl-D-erythritol 2,4-cyclodiphosphate <=> 1-Hydroxy-2-methyl-2-butenyl 4-diphosphate. 2-C-Methyl-D-erythritol 2,4-cyclodiphosphate + 2 Reduced ferredoxin <=> 1-Hydroxy-2-methyl-2-butenyl 4-diphosphate + H2O + 2 Oxidized ferredoxin (R08689, EC 1.17.7.1). Catalysed by (E)-4-hydroxy-3-methylbut-2-enyl-diphosphate synthase: ispG (HS961_11595).
  2-C-Methyl-D-erythritol 2,4-cyclodiphosphate <=> 1-Hydroxy-2-methyl-2-butenyl 4-diphosphate. 1-Hydroxy-2-methyl-2-butenyl 4-diphosphate + H2O + Oxidized flavodoxin <=> 2-C-Methyl-D-erythritol 2,4-cyclodiphosphate + Reduced flavodoxin (R10859, EC 1.17.7.3). Catalysed by (E)-4-hydroxy-3-methylbut-2-enyl-diphosphate synthase: ispG.
  Pyruvate <=> L-Alanine. L-Alanine + 2-Oxoglutarate <=> Pyruvate + L-Glutamate (R00258, EC 2.6.1.2). Catalysed by alanine-synthesizing transaminase: HS961_07900.
  Anthraniloyl-CoA <=> 2-Methylquinolin-4-ol. Anthraniloyl-CoA + 2 Malonyl-CoA <=> 2-Methylquinolin-4-ol + 3 CO2 + 3 CoA (R12049, EC 2.3.1.-). Catalysed by acyl carrier protein: acpP (HS961_19750).
  Pantetheine 4'-phosphate <=> Dephospho-CoA. ATP + Pantetheine 4'-phosphate <=> Diphosphate + Dephospho-CoA (R03035, EC 2.7.7.3). Catalysed by pantetheine-phosphate adenylyltransferase: coaD (HS961_07385).
  7-Carboxy-7-carbaguanine <=> 7-Cyano-7-carbaguanine. 2 ATP + Ammonia + 7-Carboxy-7-carbaguanine <=> 2 AMP + 2 Diphosphate + 7-Cyano-7-carbaguanine (R09978, EC 6.3.4.20). Catalysed by 7-cyano-7-deazaguanine synthase: queC (HS961_15380).
  7-Cyano-7-carbaguanine <=> 7-Aminomethyl-7-carbaguanine. 7-Aminomethyl-7-carbaguanine + 2 NADP+ <=> 7-Cyano-7-carbaguanine + 2 NADPH + 2 H+ (R07605, EC 1.7.1.13). Catalysed by 7-cyano-7-deazaguanine reductase: queF (HS961_19835).
  Acetate <=> Acetyl-CoA. ATP + Acetate + CoA <=> AMP + Diphosphate + Acetyl-CoA (R00235, EC 6.2.1.1). Catalysed by acetyl-CoA synthetase: HS961_16815.
  D-Glucose 1-phosphate <=> UDP-glucose. UTP + D-Glucose 1-phosphate <=> Diphosphate + UDP-glucose (R00289, EC 2.7.7.9). Catalysed by UTP--glucose-1-phosphate uridylyltransferase: galU (HS961_17770).
  10-Formyltetrahydrofolate <=> 5,10-Methenyltetrahydrofolate. 5,10-Methenyltetrahydrofolate + H2O <=> 10-Formyltetrahydrofolate + H+ (R01655, EC 3.5.4.9). Catalysed by methylenetetrahydrofolate dehydrogenase (NADP+) / methenyltetrahydrofolate cyclohydrolase: folD (HS961_14040).
  5,10-Methenyltetrahydrofolate <=> 5,10-Methylenetetrahydrofolate. 5,10-Methylenetetrahydrofolate + NADP+ <=> 5,10-Methenyltetrahydrofolate + NADPH (R01220, EC 1.5.1.5). Catalysed by methylenetetrahydrofolate dehydrogenase (NADP+) / methenyltetrahydrofolate cyclohydrolase: folD.
  5,10-Methylenetetrahydrofolate <=> 5-Methyltetrahydrofolate. 5-Methyltetrahydrofolate + NAD+ <=> 5,10-Methylenetetrahydrofolate + NADH + H+ (R07168, EC 1.5.1.54). Catalysed by methylenetetrahydrofolate reductase (NADH): metF (HS961_05730).
  2-Dehydro-3-deoxy-6-phospho-D-gluconate <=> D-Glyceraldehyde 3-phosphate + Pyruvate (R05605, EC 4.1.2.14). Catalysed by 2-dehydro-3-deoxyphosphogluconate aldolase / (4S)-4-hydroxy-2-oxoglutarate aldolase: eda (HS961_14245).
  D-Galactonate <=> 2-Dehydro-3-deoxy-D-galactonate. D-Galactonate <=> 2-Dehydro-3-deoxy-D-galactonate + H2O (R03033, EC 4.2.1.6). Catalysed by galactonate dehydratase: dgoD (HS961_15415).
  IMP <=> Inosine. IMP + H2O <=> Inosine + Orthophosphate (R01126, EC 3.1.3.5). Catalysed by 5'/3'-nucleotidase: surE.
  AMP <=> Adenosine. AMP + H2O <=> Adenosine + Orthophosphate (R00183, EC 3.1.3.5). Catalysed by 5'/3'-nucleotidase: surE.
  Thiamin monophosphate <=> Thiamine. Thiamin monophosphate + H2O <=> Thiamine + Orthophosphate (R02135, EC 3.1.3.100). Catalysed by ribosome biogenesis GTPase / thiamine phosphate phosphatase: rsgA (HS961_20015).
  L-Glutamine <=> Carbamoyl phosphate. 2 ATP + L-Glutamine + HCO3- + H2O <=> 2 ADP + Orthophosphate + L-Glutamate + Carbamoyl phosphate (R00575, EC 6.3.5.5). Catalysed by carbamoyl-phosphate synthase large subunit: carB (HS961_16365); carbamoyl-phosphate synthase small subunit: carA (HS961_16375).
  N-Carbamoyl-L-aspartate <=> (S)-Dihydroorotate. (S)-Dihydroorotate + H2O <=> N-Carbamoyl-L-aspartate (R01993, EC 3.5.2.3). Catalysed by dihydroorotase: pyrC (HS961_05450).
  Orotate + 5-Phospho-alpha-D-ribose 1-diphosphate <=> Orotidine 5'-phosphate. Orotidine 5'-phosphate + Diphosphate <=> Orotate + 5-Phospho-alpha-D-ribose 1-diphosphate (R01870, EC 2.4.2.10). Catalysed by orotate phosphoribosyltransferase: pyrE (HS961_01005).
  Orotidine 5'-phosphate <=> UMP. Orotidine 5'-phosphate <=> UMP + CO2 (R00965, EC 4.1.1.23). Catalysed by orotidine-5'-phosphate decarboxylase: pyrF (HS961_03970).
  N-Formimino-L-glutamate <=> N-Formyl-L-glutamate. N-Formimino-L-glutamate + H2O <=> N-Formyl-L-glutamate + Ammonia (R02286, EC 3.5.3.13). Catalysed by formimidoylglutamate deiminase: HS961_02735.
  Dethiobiotin <=> Biotin. Dethiobiotin + Sulfur donor + 2 S-Adenosyl-L-methionine + 2 e- + 2 H+ <=> Biotin + 2 L-Methionine + 2 5'-Deoxyadenosine (R01078, EC 2.8.1.6). Catalysed by biotin synthase: bioB (HS961_14065).
  5-Hydroxyisourate <=> 5-Hydroxy-2-oxo-4-ureido-2,5-dihydro-1H-imidazole-5-carboxylate. 5-Hydroxyisourate + H2O <=> 5-Hydroxy-2-oxo-4-ureido-2,5-dihydro-1H-imidazole-5-carboxylate (R06601, EC 3.5.2.17). Catalysed by 5-hydroxyisourate hydrolase: uraH (HS961_17950), uraH (HS961_18925).
  5-Hydroxy-2-oxo-4-ureido-2,5-dihydro-1H-imidazole-5-carboxylate <=> (S)-Allantoin. 5-Hydroxy-2-oxo-4-ureido-2,5-dihydro-1H-imidazole-5-carboxylate <=> (S)-Allantoin + CO2 (R06604, EC 4.1.1.97). Catalysed by 2-oxo-4-hydroxy-4-carboxy-5-ureidoimidazoline decarboxylase: uraD (HS961_05210).
  (S)-Allantoin <=> Allantoate. (S)-Allantoin + H2O <=> Allantoate (R02425, EC 3.5.2.5). Catalysed by allantoinase: puuE (HS961_18935).
  (2R)-3-Sulfolactate <=> 3-Sulfopyruvate. (2R)-3-Sulfolactate + NAD+ <=> 3-Sulfopyruvate + NADH + H+ (R07136, EC 1.1.1.37). Catalysed by malate dehydrogenase: HS961_09370.
  L-Arginine <=> L-Ornithine + Urea. L-Arginine + H2O <=> L-Ornithine + Urea (R00551, EC 3.5.3.1). Catalysed by arginase: rocF (HS961_14995).
  Sedoheptulose 7-phosphate <=> D-glycero-beta-D-manno-Heptose 7-phosphate (R05645, EC 5.3.1.28). Catalysed by D-sedoheptulose 7-phosphate isomerase: HS961_00320.
  3-Oxopropanoate <=> Acetyl-CoA. 3-Oxopropanoate + CoA + NAD+ <=> Acetyl-CoA + CO2 + NADH + H+ (R00705, EC 1.2.1.18, 1.2.1.27). Catalysed by malonate-semialdehyde dehydrogenase (acetylating) / methylmalonate-semialdehyde dehydrogenase: HS961_14585.
  3-Oxopropanoate <=> Acetyl-CoA. 3-Oxopropanoate + CoA + NADP+ <=> Acetyl-CoA + CO2 + NADPH + H+ (R00706, EC 1.2.1.18). Catalysed by malonate-semialdehyde dehydrogenase (acetylating) / methylmalonate-semialdehyde dehydrogenase: HS961_14585.
  Nitrate <=> Nitrite. Nitrite + Acceptor + H2O <=> Nitrate + Reduced acceptor (R00798, EC 1.7.99.-). Catalysed by assimilatory nitrate reductase catalytic subunit: HS961_06240.
  Cyclohexane-1-carbonyl-CoA <=> Cyclohex-1-ene-1-carbonyl-CoA. Cyclohexane-1-carbonyl-CoA + Acceptor <=> Cyclohex-1-ene-1-carbonyl-CoA + Reduced acceptor (R05619, EC 1.3.-.-). Catalysed by cyclohexanecarboxyl-CoA dehydrogenase: aliB (HS961_19685).
  2-Oxocyclohexane-1-carbonyl-CoA <=> Pimeloyl-CoA. 2-Oxocyclohexane-1-carbonyl-CoA + H2O <=> Pimeloyl-CoA (R05592, EC 3.1.2.-). Catalysed by 2-ketocyclohexanecarboxyl-CoA hydrolase: badI (HS961_19690).
  GDP-mannose <=> GDP-4-dehydro-6-deoxy-D-mannose. GDP-mannose <=> GDP-4-dehydro-6-deoxy-D-mannose + H2O (R00888, EC 4.2.1.47). Catalysed by GDPmannose 4,6-dehydratase: gmd (HS961_02865).
  S-Adenosyl-L-methionine <=> S-Adenosyl-L-homocysteine. S-Adenosyl-L-methionine + DNA cytosine <=> S-Adenosyl-L-homocysteine + 5-Methylcytosine in DNA (R04858, EC 2.1.1.37). Catalysed by DNA (cytosine-5)-methyltransferase 1: HS961_20330.
  UDP-alpha-D-galactose <=> UDP-glucose. UDP-glucose <=> UDP-alpha-D-galactose (R00291, EC 5.1.3.2). Catalysed by UDP-glucose 4-epimerase: galE (HS961_03785), galE (HS961_21345).
  Sedoheptulose 7-phosphate <=> D-glycero-alpha-D-manno-Heptose 7-phosphate (R09769, EC 5.3.1.28). Catalysed by D-sedoheptulose 7-phosphate isomerase: HS961_00320.
  3-(Methylthio)propanoate <=> 3-(Methylthio)propanoyl-CoA. ATP + 3-(Methylthio)propanoate + CoA <=> AMP + Diphosphate + 3-(Methylthio)propanoyl-CoA (R10820, EC 6.2.1.44). Catalysed by 3-(methylthio)propionyl---CoA ligase: HS961_09740.
  Prephenate <=> L-Arogenate. Oxaloacetate + L-Arogenate <=> L-Aspartate + Prephenate (R01731, EC 2.6.1.57). Catalysed by aromatic-amino-acid transaminase: HS961_14895.
  Isocitrate <=> Citrate. Citrate <=> Isocitrate (R01324, EC 4.2.1.3). Catalysed by aconitate hydratase 2 / 2-methylisocitrate dehydratase: acnB.
  Phosphatidylserine <=> Phosphatidylethanolamine. Phosphatidylserine <=> Phosphatidylethanolamine + CO2 (R02055, EC 4.1.1.65). Catalysed by phosphatidylserine decarboxylase: psd (HS961_14765).
  L-Arogenate <=> L-Phenylalanine. L-Arogenate <=> L-Phenylalanine + H2O + CO2 (R00691, EC 4.2.1.51). Catalysed by chorismate mutase / prephenate dehydratase: pheA.
  UDP-glucuronate <=> UDP-D-xylose. UDP-glucuronate <=> UDP-D-xylose + CO2 (R01384, EC 4.1.1.35). Catalysed by UDP-glucuronate decarboxylase: HS961_12015.
  O-Acetyl-L-serine + Hydrogen sulfide <=> L-Cysteine. O-Acetyl-L-serine + Hydrogen sulfide <=> L-Cysteine + Acetate (R00897, EC 2.5.1.47). Catalysed by cysteine synthase: cysK (HS961_22050).
  UDP-glucuronate <=> UDP-D-galacturonate (R01385, EC 5.1.3.6). Catalysed by UDP-glucuronate 4-epimerase: HS961_05585.
  UDP-N-acetyl-alpha-D-glucosamine <=> UDP-N-acetyl-D-mannosamine (R00420, EC 5.1.3.14). Catalysed by UDP-N-acetylglucosamine 2-epimerase (non-hydrolysing): wecB (HS961_01830), wecB (HS961_10360).
  Hexadecanoic acid <=> Palmitoyl-CoA. ATP + Hexadecanoic acid + CoA <=> AMP + Palmitoyl-CoA + Diphosphate (R01280, EC 6.2.1.3). Catalysed by long-chain-fatty-acid---CoA ligase: HS961_01935, HS961_04590.
  Ubiquinone + NADH + H+ => Ubiquinol + NAD+. Ubiquinone + NADH + H+ + 4 H+ <=> Ubiquinol + NAD+ + 4 H+ (R11945, EC 7.1.1.2). Catalysed by NADH-quinone oxidoreductase subunit D: HS961_18085; NADH-quinone oxidoreductase subunit E: nuoE (HS961_18080); NADH-quinone oxidoreductase subunit F: nuoF (HS961_18075); NADH-quinone oxidoreductase subunit H: nuoH (HS961_18065); NADH-quinone oxidoreductase subunit I: nuoI (HS961_18060); NADH-quinone oxidoreductase subunit J: HS961_18055; NADH-quinone oxidoreductase subunit K: nuoK (HS961_18050); NADH-quinone oxidoreductase subunit L: nuoL (HS961_18045); NADH-quinone oxidoreductase subunit M: HS961_18040; NADH-quinone oxidoreductase subunit N: nuoN (HS961_18035).
  2-Oxoadipate <=> Glutaryl-CoA. 2-Oxoadipate + CoA + NAD+ <=> Glutaryl-CoA + CO2 + NADH + H+ (R01933, EC 1.2.1.-). Catalysed by dihydrolipoyl dehydrogenase: lpdA; 2-oxoglutarate dehydrogenase E2 component (dihydrolipoamide succinyltransferase): odhB.
  Malonyl-[acyl-carrier protein] + Hexadecanoyl-[acp] <=> 3-Oxostearoyl-[acp]. Hexadecanoyl-[acp] + Malonyl-[acyl-carrier protein] <=> 3-Oxostearoyl-[acp] + Acyl-carrier protein + CO2 (R07762, EC 2.3.1.41). Catalysed by 3-oxoacyl-[acyl-carrier-protein] synthase I: fabB.
  3-Oxostearoyl-[acp] <=> (3R)-3-Hydroxyoctadecanoyl-[acyl-carrier protein]. 3-Oxostearoyl-[acp] + NADPH + H+ <=> (3R)-3-Hydroxyoctadecanoyl-[acyl-carrier protein] + NADP+ (R07763, EC 1.1.1.100). Catalysed by 3-oxoacyl-[acyl-carrier protein] reductase: HS961_19235, HS961_21550.
  (2E)-Octadecenoyl-[acp] <=> Octadecanoyl-[acyl-carrier protein]. (2E)-Octadecenoyl-[acp] + NADH + H+ <=> Octadecanoyl-[acyl-carrier protein] + NAD+ (R07765, EC 1.3.1.9). Catalysed by enoyl-[acyl-carrier protein] reductase I: fabI.
  Propanoyl-CoA <=> 2-Methylacetoacetyl-CoA. Propanoyl-CoA + Acetyl-CoA <=> CoA + 2-Methylacetoacetyl-CoA (R00927, EC 2.3.1.16). Catalysed by acetyl-CoA acyltransferase: HS961_10920.
  L-Glutamate <=> L-Glutamine. L-Glutamine + H2O <=> L-Glutamate + Ammonia (R00256, EC 6.3.5.5). Catalysed by carbamoyl-phosphate synthase large subunit: carB; carbamoyl-phosphate synthase small subunit: carA.
  L-Glutamate <=> D-Glutamate (R00260, EC 5.1.1.3). Catalysed by glutamate racemase: murI (HS961_08400).
  L-Glutamate <=> (S)-1-Pyrroline-5-carboxylate. (S)-1-Pyrroline-5-carboxylate + NAD+ + 2 H2O <=> L-Glutamate + NADH + H+ (R00707, EC 1.2.1.88). Catalysed by RHH-type transcriptional regulator, proline utilization regulon repressor / proline dehydrogenase / delta 1-pyrroline-5-carboxylate dehydrogenase: putA.
  Glyoxylate <=> 2-Hydroxy-3-oxopropanoate. 2 Glyoxylate <=> 2-Hydroxy-3-oxopropanoate + CO2 (R00013, EC 4.1.1.47). Catalysed by tartronate-semialdehyde synthase: gcl (HS961_06330).
  L-erythro-4-Hydroxyglutamate <=> L-1-Pyrroline-3-hydroxy-5-carboxylate. L-1-Pyrroline-3-hydroxy-5-carboxylate + NAD+ + 2 H2O <=> L-erythro-4-Hydroxyglutamate + NADH + H+ (R04444, EC 1.2.1.88). Catalysed by RHH-type transcriptional regulator, proline utilization regulon repressor / proline dehydrogenase / delta 1-pyrroline-5-carboxylate dehydrogenase: putA.
  L-erythro-4-Hydroxyglutamate <=> L-1-Pyrroline-3-hydroxy-5-carboxylate. L-1-Pyrroline-3-hydroxy-5-carboxylate + NADP+ + 2 H2O <=> L-erythro-4-Hydroxyglutamate + NADPH + H+ (R04445, EC 1.2.1.88). Catalysed by RHH-type transcriptional regulator, proline utilization regulon repressor / proline dehydrogenase / delta 1-pyrroline-5-carboxylate dehydrogenase: putA.
  L-erythro-4-Hydroxyglutamate <=> L-4-Hydroxyglutamate semialdehyde. L-erythro-4-Hydroxyglutamate + NADH + H+ <=> L-4-Hydroxyglutamate semialdehyde + NAD+ + H2O (R05051, EC 1.2.1.88). Catalysed by RHH-type transcriptional regulator, proline utilization regulon repressor / proline dehydrogenase / delta 1-pyrroline-5-carboxylate dehydrogenase: putA.
  Glyoxylate <=> Glycolate. Glycolate + Acceptor <=> Glyoxylate + Reduced acceptor (R00476, EC 1.1.99.14). Catalysed by glycolate dehydrogenase FAD-binding subunit: glcE; glycolate dehydrogenase iron-sulfur subunit: glcF.
  Glycolaldehyde <=> Glycolate. Glycolaldehyde + NAD+ + H2O <=> Glycolate + NADH + H+ (R01333, EC 1.2.1.21). Catalysed by lactaldehyde dehydrogenase / glycolaldehyde dehydrogenase: aldA (HS961_20645).
  Pyridoxine <=> Pyridoxine phosphate. ATP + Pyridoxine <=> ADP + Pyridoxine phosphate (R01909, EC 2.7.1.35). Catalysed by pyridoxine kinase: pdxY (HS961_01180).
  Hydroxypyruvate <=> 2-Hydroxy-3-oxopropanoate (R01394, EC 5.3.1.22). Catalysed by hydroxypyruvate isomerase: hyi (HS961_06325).
  Pyruvate <=> (S)-Lactate. (S)-Lactate + 2 Ferricytochrome c <=> Pyruvate + 2 Ferrocytochrome c + 2 H+ (R00196, EC 1.1.2.3). Catalysed by L-lactate dehydrogenase (cytochrome): HS961_17905.
  Acetate <=> Acetyl-CoA. ATP + Acetate + CoA <=> ADP + Acetyl-CoA + Orthophosphate (R00229, EC 6.2.1.13). Catalysed by acetate---CoA ligase (ADP-forming): HS961_10835.
  Acetate <=> Acetyl adenylate. ATP + Acetate <=> Diphosphate + Acetyl adenylate (R00316, EC 6.2.1.1). Catalysed by acetyl-CoA synthetase: HS961_16815.
  Acetyl adenylate <=> Acetyl-CoA. Acetyl adenylate + CoA <=> AMP + Acetyl-CoA (R00236, EC 6.2.1.1). Catalysed by acetyl-CoA synthetase: HS961_16815.
  Acetaldehyde <=> Acetate. Acetaldehyde + NADP+ + H2O <=> Acetate + NADPH + H+ (R00711, EC 1.2.1.-). Catalysed by aldehyde dehydrogenase: HS961_22305.
  Methylglyoxal <=> Pyruvate. Methylglyoxal + NAD+ + H2O <=> Pyruvate + NADH + H+ (R00203, EC 1.2.1.22). Catalysed by lactaldehyde dehydrogenase / glycolaldehyde dehydrogenase: aldA.
  Pyruvate <=> Acetyl-CoA. Pyruvate + CoA + NAD+ <=> Acetyl-CoA + CO2 + NADH + H+ (R00209, EC 1.2.1.104). Catalysed by pyruvate dehydrogenase E1 component: aceE (HS961_14025), mdeB (HS961_22725); dihydrolipoyl dehydrogenase: lpdA; pyruvate dehydrogenase E2 component (dihydrolipoyllysine-residue acetyltransferase): aceF (HS961_14020).
  Pyruvate <=> (R)-Lactate. (R)-Lactate + NAD+ <=> Pyruvate + NADH + H+ (R00704, EC 1.1.1.28). Catalysed by D-lactate dehydrogenase (quinone): dld (HS961_02945).
  Pyruvate <=> Mercaptopyruvate. Mercaptopyruvate + Thioredoxin <=> Hydrogen sulfide + Pyruvate + Thioredoxin disulfide (R03105, EC 2.8.1.2). Catalysed by thiosulfate/3-mercaptopyruvate sulfurtransferase: HS961_02570.
  Pyruvate <=> (R)-Lactate. (R)-Lactate + Quinone <=> Pyruvate + Hydroquinone (R11591, EC 1.1.5.12). Catalysed by D-lactate dehydrogenase (quinone): dld.
  Phosphoenolpyruvate <=> Pyruvate. Nucleoside triphosphate + Pyruvate <=> NDP + Phosphoenolpyruvate (R02320, EC 2.7.1.40). Catalysed by pyruvate kinase: pyk.
